One subsystem of AGORA2 Escherichia coli KTE209, a genome-scale metabolic model of Escherichia coli KTE209, version 2.01: 29 reactions and 32 genes.

reaction | equation | compartment | EC | gene rule | PMID
4-amino-4-deoxychorismate synthase | chorismate + L-glutamine → 4-amino-4-deoxychorismate + L-glutamate | cytosol | 2.6.1.85 | 1181755.3.1485_21.peg or 1181755.3.4483_22.peg | -
4-aminobenzoate synthase | 4-amino-4-deoxychorismate → 4-Aminobenzoate + H+ + Pyruvate | cytosol | 4.1.3.38 | 1181755.3.3766.peg | -
dihydropteroate synthase | 2-Amino-4-hydroxy-6-hydroxymethyl-7,8-dihydropteridine + 4-Aminobenzoate → Dihydropteroate + H2O | cytosol | 2.5.1.15 | (WP_000764731.1 or A15S_RS17185) or WP_000445244.1 | -
dihydrofolate synthase | ATP + Dihydropteroate + L-glutamate → ADP + 7,8-Dihydrofolate + H+ + phosphate | cytosol | 6.3.2.12 | 1181755.3.324_11_19.peg | -
dihydrofolate reductase | 7,8-Dihydrofolate + NADP+ ⇌ Folate + NADPH | cytosol | 1.5.1.3 | A15S_RS03235 or (WP_000624375.1 or A15S_RS10385) | -
Dihydrofolate Reductase | 7,8-Dihydrofolate + H+ + NADPH ⇌ NADP+ + 5,6,7,8-Tetrahydrofolate | cytosol | 1.5.1.3 | 1181755.3.2734_12.peg | -
5-Formyltetrahydrofolate:L-glutamate N-formiminotransferase | 5-formyltetrahydrofolate(2-) + L-glutamate ⇌ H+ + N-Formyl-L-glutamate + 5,6,7,8-Tetrahydrofolate | cytosol | - | A15S_RS16645 or WP_000004425.1 | -
TetrahydrofolateL-glutamate gamma-ligase (ADP-forming) | ATP + L-glutamate + 5,6,7,8-Tetrahydrofolate → ADP + H+ + phosphate + Tetrahydrofolyl-[Glu](2) | cytosol | 6.3.2.17 | 1181755.3.324_11_19.peg | -
Glutamate formiminotransferase (EC 2.1.2.5) @ Glutamate formyltransferase | 5-Formiminotetrahydrofolate + L-glutamate ⇌ N-Formimidoyl-L-glutamate + H+ + 5,6,7,8-Tetrahydrofolate | cytosol | 2.1.2.5 | A15S_RS16645 or WP_000004425.1 | -
Glycine Cleavage System | Glycine + NAD+ + 5,6,7,8-Tetrahydrofolate → CO2 + 5,10-Methylenetetrahydrofolate + NADH + Ammonium | cytosol | 2.1.2.10 | A15S_RS21065 or WP_001028626.1 | -
methylenetetrahydrofolate reductase NADPH2 | 5-Methyltetrahydrofolate + NADP+ ⇌ 2 H+ + 5,10-Methylenetetrahydrofolate + NADPH | cytosol | 1.5.1.20 | WP_000007515.1 or A15S_RS13160 | -
Methylenetetrahydrofolate Dehydrogenase (NADP) | 5,10-Methylenetetrahydrofolate + NADP+ ⇌ 5,10-Methenyltetrahydrofolate + NADPH | cytosol | 1.5.1.5 | A15S_RS07985 and A15S_RS07985 | -
aminomethyltransferase | 5-formyltetrahydrofolate(2-) + H+ ⇌ H2O + 5,10-Methenyltetrahydrofolate | cytosol | - | A15S_RS21065 or WP_001028626.1 | -
Methenyltetrahydrofolate Cyclohydrolase | H2O + 5,10-Methenyltetrahydrofolate ⇌ 10-Formyltetrahydrofolate + H+ | cytosol | 3.5.4.9 | A15S_RS07985 and A15S_RS07985 | -
Folylpolyglutamate Synthetase (10Fthf) | 10-Formyltetrahydrofolate + ATP + 4 L-glutamate → 10-formyltetrahydrofolate-[Glu](5) + ADP + 3 H2O + H+ + phosphate | cytosol | 6.3.2.17 | A15S_RS21805 and A15S_RS21805 | -
formyltetrahydrofolate deformylase | 10-Formyltetrahydrofolate + H2O → Formate + H+ + 5,6,7,8-Tetrahydrofolate | cytosol | 3.5.1.10 | WP_000555849.1 or A15S_RS04565 | -
rxn03005 | N2-Formyl-N1-(5-phospho-D-ribosyl)glycinamide + 2 H+ + 5,6,7,8-Tetrahydrofolate ⇌ N1-(5-Phospho-D-ribosyl)glycinamide + H2O + 5,10-Methenyltetrahydrofolate | cytosol | - | WP_001028626.1 or A15S_RS21065 | -
dihydropteroate synthase | 2-Amino-4-hydroxy-6-hydroxymethyl-7,8-dihydropteridine diphosphate + 4-Aminobenzoate → Dihydropteroate + Diphosphate | cytosol | 2.5.1.15 | 1181755.3.1305.peg | -
alkaline phosphatase (Dihydroneopterin) | 7,8-dihydroneopterin 3-triphosphate(4-) + 3 H2O → Dihydroneopterin + 2 H+ + 3 phosphate | cytosol | 3.1.3.1 | WP_001304842.1 or A15S_RS08670 | -
dihydroneopterin aldolase | Dihydroneopterin → 2-Amino-4-hydroxy-6-hydroxymethyl-7,8-dihydropteridine + glycolaldehyde | cytosol | 4.1.2.25 | 1181755.3.1194_7.peg | -
2-amino-4-hydroxy-6-hydroxymethyldihydropteridine diphosphokinase | 2-Amino-4-hydroxy-6-hydroxymethyl-7,8-dihydropteridine + ATP → 2-Amino-4-hydroxy-6-hydroxymethyl-7,8-dihydropteridine diphosphate + AMP + H+ | cytosol | 2.7.6.3 | 1181755.3.2839.peg | -
Meso-diaminopimelate D-dehydrogenase | meso-2,6-Diaminoheptanedioate + H2O + NADP+ ⇌ H+ + L-2-Amino-6-oxopimelate + NADPH + Ammonium | cytosol | 1.4.1.16 | 1181755.3.847.peg | -
Dihydroneopterin triphosphate pyrophosphatase | 7,8-dihydroneopterin 3-triphosphate(4-) + H2O → Dihydroneopterin monophosphate + H+ + Diphosphate | cytosol | 3.6.1.- | - | -
Dihydroneopterin monophosphate dephosphorylase | Dihydroneopterin monophosphate + H2O → Dihydroneopterin + phosphate | cytosol | 3.6.1.- | - | -
5-Formethyltetrahydrofolate Cyclo-Ligase | 5-formyltetrahydrofolate(2-) + ATP → ADP + 5,10-Methenyltetrahydrofolate + phosphate | cytosol | 6.3.3.2 | A15S_RS18995 or WP_000192752.1 | -
GTP 7, 8-8, 9-Dihydrolase | GTP + H2O → Formamidopyrimidine nucleoside triphosphate | cytosol | 3.5.4.16 | A15S_RS22575 or (A15S_RS14595 or WP_001065677.1) | -
Formamidopyrimidine Nucleoside Triphosphate 7, 8-8, 9-Dihydrolase | Formamidopyrimidine nucleoside triphosphate + H2O → 2,5-Diaminopyrimidine nucleoside triphosphate + Formate + H+ | cytosol | 3.5.4.16 | A15S_RS22575 or (A15S_RS14595 or WP_001065677.1) | -
GTP 7, 8-8, 9-Dihydrolase | 2,5-Diaminopyrimidine nucleoside triphosphate → 2,5-Diamino-6-(5-triphosphoryl-3,4-trihydroxy-2-oxopentyl)- amino-4-oxopyrimidine | cytosol | 3.5.4.16 | A15S_RS22575 or (A15S_RS14595 or WP_001065677.1) | -
2-Amino-4-Hydroxy-6- (Erythro-1, 2, 3-Trihydroxypropyl) Dihydropteridine Triphosphate 7, 8-8, 9-Dihydrolase | 7,8-dihydroneopterin 3-triphosphate(4-) + H2O → 2,5-Diamino-6-(5-triphosphoryl-3,4-trihydroxy-2-oxopentyl)- amino-4-oxopyrimidine | cytosol | 3.5.4.16 | A15S_RS22575 or (A15S_RS14595 or WP_001065677.1) | -

Genes: A15S_RS16645, WP_000004425.1, 1181755.3.3766.peg, 1181755.3.1485_21.peg, 1181755.3.4483_22.peg, WP_001304842.1, A15S_RS08670, 1181755.3.847.peg, A15S_RS03235, WP_000624375.1, A15S_RS10385, 1181755.3.2734_12.peg, 1181755.3.324_11_19.peg, 1181755.3.1194_7.peg, WP_000764731.1, A15S_RS17185, WP_000445244.1, 1181755.3.1305.peg, A15S_RS21065, WP_001028626.1, A15S_RS21805, A15S_RS18995, WP_000192752.1, WP_000555849.1, A15S_RS04565, 1181755.3.2839.peg, WP_000007515.1, A15S_RS13160, A15S_RS07985, A15S_RS22575, A15S_RS14595, WP_001065677.1

Subsystem: Folate metabolism